GCF_964241105.1 (pascalaldo/bigg_models_data): Amino acids and related molecules
Organism: an organism or community that the file does not name
7 reactions and 7 genes.
The model file names no subsystems; reactions are grouped by the subsystem or pathway that their identifiers have in BiGG, VMH, KEGG or MetaCyc, so a group may be only a fragment of its pathway.

reaction | equation | compartment | EC | gene rule | PMID
DAAOP: D alanyl aminopeptidase | D-Alanyl-D-alanine + H2O -> 2 D-Alanine | extracellular space | 3.4.13.22 | CLOINNGCF_964241105_03225 | -
IG3PS_1: Imidazole glycerol 3 phosphate synthase | L-Glutamine + 5-[(5-phospho-1-deoxyribulos-1-ylamino)methylideneamino]-1-(5-phosphoribosyl)imidazole-4-carboxamide -> 5-Amino-1-(5-Phospho-D-ribosyl)imidazole-4-carboxamide + D-erythro-1-(Imidazol-4-yl)glycerol 3-phosphate + L-Glutamate + H+ | cytosol | 2.4.2.-, 4.1.3.- | CLOINNGCF_964241105_10495 | -
IGPDH_1: Imidazoleglycerol phosphate dehydratase | D-erythro-1-(Imidazol-4-yl)glycerol 3-phosphate -> H2O + 3-(Imidazol-4-yl)-2-oxopropyl phosphate | cytosol | 4.2.1.19 | CLOINNGCF_964241105_10510 | -
HSTPTr: Histidinol phosphate transaminase | L-Glutamate + 3-(Imidazol-4-yl)-2-oxopropyl phosphate <-> 2-Oxoglutarate + L-Histidinol phosphate | cytosol | 2.6.1.9 | CLOINNGCF_964241105_10505 | -
OCBT_1: Ornithine carbamoyltransferase | Carbamoyl phosphate + L Ornithine <-> L-Citrulline + H+ + Phosphate | cytosol | 2.1.3.3 | CLOINNGCF_964241105_13690 | -
METSR_S1: L methionine S oxide reductase  trdrd | L Methionine S oxide + Reduced thioredoxin -> H2O + L-Methionine + Oxidized thioredoxin | cytosol | 1.8.4.13, 1.8.4.14 | CLOINNGCF_964241105_02525 or CLOINNGCF_964241105_04135 | -
METSR_S2: L methionine S oxide reductase  H2O2 | Hydrogen peroxide + L-Methionine -> H2O + L Methionine S oxide | cytosol | - | CLOINNGCF_964241105_02525 | -

Genes: CLOINNGCF_964241105_03225, CLOINNGCF_964241105_10505, CLOINNGCF_964241105_10495, CLOINNGCF_964241105_10510, CLOINNGCF_964241105_02525, CLOINNGCF_964241105_04135, CLOINNGCF_964241105_13690